Glycosphingolipid biosynthesis-lacto and neolacto series in Homo sapiens
Subsystem of blankName (saracardoso/Metabolic_Models), a genome-scale metabolic model of Homo sapiens. It holds 40 reactions and 25 genes.

1. MAR00859, EC 2.4.1.206
   LacCer pool + UDP-N-acetylglucosamine -> H+ + lc3Cer + UDP  (cytosol)
   Genes: B3GNT5 Closed in the default model.

2. MAR00860, EC 2.4.1.86
   lc3Cer + UDP-galactose -> H+ + lc4Cer + UDP  (cytosol)
   Genes: B3GALT2 or B3GALT1 or B3GALT5 Closed in the default model.

3. MAR00864, EC 2.4.1.69
   GDP-L-fucose + lc4Cer -> GDP + H+ + IV2Fuc-Lc4Cer  (cytosol)
   Genes: FUT1 or FUT2 Closed in the default model.

4. MAR00867, EC 2.4.1.40
   IV2Fuc-Lc4Cer + UDP-N-acetyl-D-galactosamine -> H+ + type I A glycolipid + UDP  (cytosol)
   Genes: ABO Closed in the default model.

5. MAR00870, EC 2.4.1.65
   GDP-L-fucose + type I A glycolipid -> fucacgalfucgalacglcgalgluside heparan sulfate + GDP + H+  (cytosol)
   Genes: FUT5 or FUT6 or FUT3 Closed in the default model.

6. MAR00868, EC 2.4.1.37
   IV2Fuc-Lc4Cer + UDP-galactose -> H+ + type I B glycolipid + UDP  (cytosol)
   Genes: ABO Closed in the default model.

7. MAR00865, EC 2.4.1.87
   lc4Cer + UDP-galactose -> G00038 + H+ + UDP  (cytosol)
   Genes: GBGT1 Closed in the default model.

8. MAR00866, EC 2.4.1.69
   G00038 + GDP-L-fucose -> GDP + H+ + type I B glycolipid  (cytosol)
   Genes: FUT1 or FUT2 Closed in the default model.

9. MAR00875, EC 2.4.1.-
   lc3Cer + UDP-galactose -> H+ + paragloboside + UDP  (cytosol)
   Genes: B4GALT1 or B4GALT2 or B4GALT4 or B4GALT3 Closed in the default model.

10. MAR00876, EC 2.4.99.10
   CMP-N-acetylneuraminate + paragloboside -> CMP + H+ + sialyl-3-paragloboside  (cytosol)
   Genes: ST3GAL6 Closed in the default model.

11. MAR00877, EC 2.4.99.8
   CMP-N-acetylneuraminate + sialyl-3-paragloboside -> 3,8-LD1 + CMP + H+  (cytosol)
   Genes: ST8SIA1 Closed in the default model.

12. MAR00878, EC 2.4.1.152, 2.4.1.-
   GDP-L-fucose + sialyl-3-paragloboside -> GDP + H+ + IV3NeuAc,III3Fuc-nLc4Cer  (cytosol)
   Genes: FUT9 or FUT7 or FUT4 Closed in the default model.

13. MAR00883, EC 2.4.1.69
   GDP-L-fucose + paragloboside -> GDP + H+ + IV2Fuc-nLc4Cer  (cytosol)
   Genes: FUT1 or FUT2 Closed in the default model.

14. MAR00884, EC 2.4.1.40
   IV2Fuc-nLc4Cer + UDP-N-acetyl-D-galactosamine -> H+ + type II A antigen + UDP  (cytosol)
   Genes: ABO Closed in the default model.

15. MAR00885, EC 2.4.1.-
   type II A antigen + UDP-galactose -> G00057 + H+ + UDP  (cytosol) Closed in the default model.

16. MAR00886, EC 2.4.1.69
   G00057 + GDP-L-fucose -> GDP + H+ + type III H glycolipid  (cytosol)
   Genes: FUT1 or FUT2 Closed in the default model.

17. MAR00887, EC 2.4.1.40
   type III H glycolipid + UDP-N-acetyl-D-galactosamine -> H+ + type III A glycolipid + UDP  (cytosol)
   Genes: ABO Closed in the default model.

18. MAR00889, EC 2.4.1.149, 2.4.1.-
   paragloboside + UDP-N-acetylglucosamine -> H+ + nLc5Cer + UDP  (cytosol)
   Genes: B3GNT2 or B4GAT1 or B3GNT4 or B3GNT3 Closed in the default model.

19. MAR00890, EC 2.4.1.-
   nLc5Cer + UDP-galactose -> H+ + nLc6Cer + UDP  (cytosol)
   Genes: B4GALT1 or B4GALT2 or B4GALT4 or B4GALT3 Closed in the default model.

20. MAR00891, EC 2.4.1.149, 2.4.1.-
   nLc6Cer + UDP-N-acetylglucosamine -> H+ + nLc7Cer + UDP  (cytosol)
   Genes: B3GNT2 or B4GAT1 or B3GNT4 or B3GNT3 Closed in the default model.

21. MAR00892, EC 2.4.1.-
   nLc7Cer + UDP-galactose -> H+ + nLc8Cer + UDP  (cytosol)
   Genes: B3GNT3 Closed in the default model.

22. MAR00893, EC 2.4.1.152, 2.4.1.65, 2.4.1.-
   GDP-L-fucose + nLc8Cer -> G00084 + GDP + H+  (cytosol)
   Genes: FUT5 or FUT6 or FUT3 or FUT9 or FUT4 Closed in the default model.

23. MAR00894, EC 2.4.1.152, 2.4.1.65, 2.4.1.-
   G00084 + GDP-L-fucose -> G00085 + GDP + H+  (cytosol)
   Genes: FUT5 or FUT6 or FUT3 or FUT9 or FUT4 Closed in the default model.

24. MAR00895, EC 2.4.1.152, 2.4.1.65, 2.4.1.-
   G00085 + GDP-L-fucose -> G00086 + GDP + H+  (cytosol)
   Genes: FUT5 or FUT6 or FUT3 or FUT9 or FUT4 Closed in the default model.

25. MAR00898, EC 2.4.1.69
   GDP-L-fucose + nLc6Cer -> GDP + H+ + VI2Fuc-nLc6  (cytosol)
   Genes: FUT1 or FUT2 Closed in the default model.

26. MAR00899, EC 2.4.1.152, 2.4.1.65, 2.4.1.-
   GDP-L-fucose + VI2Fuc-nLc6 -> G00081 + GDP + H+  (cytosol)
   Genes: FUT5 or FUT6 or FUT3 or FUT9 or FUT4 Closed in the default model.

27. MAR00900, EC 2.4.1.152, 2.4.1.65, 2.4.1.-
   G00081 + GDP-L-fucose -> G00082 + GDP + H+  (cytosol)
   Genes: FUT5 or FUT6 or FUT3 or FUT9 or FUT4 Closed in the default model.

28. MAR00901, EC 2.4.1.37
   UDP-galactose + VI2Fuc-nLc6 -> G00083 + H+ + UDP  (cytosol)
   Genes: ABO Closed in the default model.

29. MAR00902, EC 2.4.1.40
   UDP-N-acetyl-D-galactosamine + VI2Fuc-nLc6 -> G00072 + H+ + UDP  (cytosol)
   Genes: ABO Closed in the default model.

30. MAR00903, EC 2.4.1.-
   G00072 + UDP-galactose -> G00073 + H+ + UDP  (cytosol) Closed in the default model.

31. MAR00904, EC 2.4.1.69
   G00073 + GDP-L-fucose -> G00074 + GDP + H+  (cytosol)
   Genes: FUT1 or FUT2 Closed in the default model.

32. MAR00905, EC 2.4.1.40
   G00074 + UDP-N-acetyl-D-galactosamine -> H+ + type IIIAb + UDP  (cytosol)
   Genes: ABO Closed in the default model.

33. MAR00906, EC 2.4.1.150
   nLc6Cer + UDP-N-acetylglucosamine -> G00077 + H+ + UDP  (cytosol)
   Genes: GCNT2 Closed in the default model.

34. MAR00907, EC 2.4.1.-
   G00077 + UDP-galactose -> H+ + iso-nLc8Cer + UDP  (cytosol) Closed in the default model.

35. MAR00908, EC 2.4.1.69
   GDP-L-fucose + iso-nLc8Cer -> GDP + H+ + monofucosyllactoisooctaosylceramide  (cytosol)
   Genes: FUT1 or FUT2 Closed in the default model.

36. MAR00909, EC 2.4.1.69
   GDP-L-fucose + monofucosyllactoisooctaosylceramide -> G00079 + GDP + H+  (cytosol)
   Genes: FUT1 or FUT2 Closed in the default model.

37. MAR00910, EC 2.4.99.10
   CMP-N-acetylneuraminate + nLc6Cer -> CMP + H+ + VI3NeuAc-nLc6Cer  (cytosol)
   Genes: ST3GAL6 Closed in the default model.

38. MAR00911, EC 2.4.1.152, 2.4.1.65, 2.4.1.-
   GDP-L-fucose + nLc6Cer -> GDP + H+ + III3Fuc-nLc6Cer  (cytosol)
   Genes: FUT5 or FUT6 or FUT3 or FUT9 or FUT4 Closed in the default model.

39. MAR00873, EC 2.4.1.65
   G00040 + GDP + H+ -> GDP-L-fucose + type I B glycolipid  (cytosol)
   Genes: FUT5 or FUT6 or FUT3 Closed in the default model.

40. MAR00912, EC 2.4.1.23
   sphingosine + UDP-galactose -> H+ + psychosine + UDP  (cytosol) Closed in the default model.